Biotin metabolism in Corynebacterium callunae DSM 20147
Subsystem of Path2Models BMID000000142624, a genome-scale metabolic model of Corynebacterium callunae DSM 20147. It holds 4 reactions and 3 genes.
The model assigns no subsystems; reactions are grouped by the KEGG pathway of their KEGG reaction, so a group may be only a fragment of its pathway. Arrows are two-way because the pipeline did not curate directions.

1. Biotinyl-5'-AMP:apo-[carboxylase] ligase (AMP-forming), EC 6.3.4.10, 6.3.4.11, 6.3.4.15, 6.3.4.9
   H(+) + AMP + Holo-[carboxylase] ⇌ biotinyl-5'-AMP + Apo-[carboxylase]  (intracellular)
   Genes: H924_03255

2. biotin:CoA ligase (AMP-forming), EC 6.2.1.11, 6.3.4.10, 6.3.4.11, 6.3.4.15, 6.3.4.9
   H(+) + ATP + biotin ⇌ diphosphate(3-) + biotinyl-5'-AMP  (intracellular)
   Genes: H924_03255

3. dethiobiotin:sulfur sulfurtransferase, EC 2.8.1.6
   2 H(+) + dethiobiotin(1-) + 2 S-adenosyl-L-methionine + 2 e(-) + a sulfur acceptor ⇌ biotin + 2 5'-deoxyadenosine + 2 L-methionine zwitterion  (intracellular)
   Genes: H924_00450

4. 7,8-Diaminononanoate:carbon-dioxide cyclo-ligase, EC 6.3.3.3
   3 H(+) + dethiobiotin(1-) + ADP + phosphate ⇌ 7,8-diaminononanoate cation + CO(2) + ATP  (intracellular)
   Genes: H924_10935